output_orthofinder_from_sf301 (PaulineGHG/aucomana): tRNA processing
Organism: an organism or community that the file does not name
8 reactions and 4 genes.

- a tRNA precursor with a 5' extension and a short 3' extension + H2O => a tRNA precursor with a short 3' extension + a tRNA fragment in the cytosol. RNase P, protein component; protein C5, encoded by EcHS_A3917.
- a tRNA precursor with a short 3' extension + phosphate => an uncharged tRNA + a ribonucleoside diphosphate in the cytosol. RNase PH, encoded by EcHS_A3852.
- a tRNA precursor with a short 3' extension => an uncharged tRNA + a nucleoside 5'-monophosphate in the cytosol. RNase D, encoded by EcHS_A1892.
- a polycistronic tRNA precursor + H2O => a tRNA precursor with a 5' extension and a long 3' trailer + a polycistronic tRNA precursor in the cytosol. RNase E, encoded by EcHS_A1207.
- H2O + a polycistronic tRNA precursor => a tRNA precursor with a 5' extension and a short 3' extension + a polycistronic tRNA precursor in the cytosol. RNase E, encoded by EcHS_A1207.
- a tRNA precursor with a 5' extension and a short 3' extension + phosphate => a tRNA precursor with a 5' extension + a ribonucleoside diphosphate in the cytosol. RNase PH, encoded by EcHS_A3852.
- a tRNA precursor with a 5' extension + H2O => an uncharged tRNA + a tRNA fragment in the cytosol. RNase P, protein component; protein C5, encoded by EcHS_A3917.
- a tRNA precursor with a 5' extension and a short 3' extension => a tRNA precursor with a 5' extension + a ribonucleoside 5'-monophosphate in the cytosol. RNase D, encoded by EcHS_A1892.